One subsystem of 149016.0 (lanl/friendlyNets), a genome-scale metabolic model of Streptococcus urinalis: 5 reactions and 4 genes.
The model file names no subsystems; reactions are grouped by the subsystem or pathway that their identifiers have in BiGG, VMH, KEGG or MetaCyc, so a group may be only a fragment of its pathway.

1. (2S,3S)-3-hydroxy-2-methylbutanoyl-CoA:NAD+ oxidoreductase, EC 1.1.1.178, 1.1.1.35
   2-methyl-3-hydroxy-butyryl-CoA + NAD ⇌ 2-Methylacetoacetyl-CoA + NADH + H+  (cytosol)
   Genes: VEF31636.1

2. acetyl-CoA:propanoyl-CoA 2-C-acetyltransferase, EC 2.3.1.16, 2.3.1.9
   Acetyl-CoA + Propionyl-CoA ⇌ CoA + 2-Methylacetoacetyl-CoA  (cytosol)
   Genes: VEF31417.1 or VEF31416.1

3. L-Isoleucine:2-oxoglutarate aminotransferase, EC 2.6.1.42
   L-Isoleucine + 2-Oxoglutarate ⇌ 3MOP + L-Glutamate  (cytosol)
   Genes: VEF32175.1

4. L-Valine:2-oxoglutarate aminotransferase, EC 2.6.1.42, 2.6.1.6
   L-Valine + 2-Oxoglutarate ⇌ 3-Methyl-2-oxobutanoate + L-Glutamate  (cytosol)
   Genes: VEF32175.1

5. L-Leucine:2-oxoglutarate aminotransferase, EC 2.6.1.42, 2.6.1.6, 2.6.1.67
   2-Oxoglutarate + L-Leucine ⇌ 4MOP + L-Glutamate  (cytosol)
   Genes: VEF32175.1

Genes: VEF31636.1, VEF32175.1, VEF31417.1, VEF31416.1

Subsystem: Valine, leucine and isoleucine degradation